bg11-EX_photon_e:478.046-treatment_3h_34.5Context_Model (extrevaro/e-merlin): Folate Metabolism
Organism: an organism or community that the file does not name
10 reactions and 9 genes.
The model file names no subsystems; reactions are grouped by the subsystem or pathway that their identifiers have in BiGG, VMH, KEGG or MetaCyc, so a group may be only a fragment of its pathway.

1. Formate-tetrahydrofolate ligase (FTHFLi), EC 6.3.4.3
   ATP C10H12N5O13P3 + 5,6,7,8-Tetrahydrofolate + Formate → ADP C10H12N5O10P2 + Phosphate + 10-Formyltetrahydrofolate  (cytosol)

2. Methenyltetrahydrofolate cyclohydrolase (MTHFC), EC 1.5.1.15, 3.5.4.9
   H2O + 5,10-Methenyltetrahydrofolate ⇌ H+ + 10-Formyltetrahydrofolate  (cytosol)
   Genes: SGL_RS13155

3. 2-amino-4-hydroxy-6-hydroxymethyldihydropteridine diphosphokinase (HPPK)
   ATP C10H12N5O13P3 + 2 Amino 4 hydroxy 6 hydroxymethyl 7 8 dihydropteridine C7H9N5O2 → H+ + AMP C10H12N5O7P + 2 Amino 4 hydroxy 6 hydroxymethyl 7 8 dihydropteridine diphosphate C7H8N5O8P2  (cytosol)
   Genes: SGL_RS02755

4. Dihydropteroate synthase (FOLD3), EC 2.5.1.15
   2 Amino 4 hydroxy 6 hydroxymethyl 7 8 dihydropteridine diphosphate C7H8N5O8P2 + 4-Aminobenzoate → Diphosphate + Dihydropteroate  (cytosol)
   Genes: SGL_RS05470

5. Aminomethyltransferase (FOMETRi), EC 2.1.2.10
   H+ + 5-Formyltetrahydrofolate ⇌ H2O + 5,10-Methenyltetrahydrofolate  (cytosol)
   Genes: SGL_RS12745

6. Glycolaldehyde dehydrogenase (GCALDD), EC 1.2.1.21
   H2O + NAD+ + Glycolaldehyde → 2 H+ + NADH + Glycolate C2H3O3  (cytosol)
   Genes: SGL_RS15360

7. Glycine Cleavage System (GLYCL), EC 1.4.4.2, 1.8.1.4, 2.1.2.10
   NAD+ + 5,6,7,8-Tetrahydrofolate + Glycine → NADH + CO2 + Ammonium + 5,10-Methylenetetrahydrofolate  (cytosol)
   Genes: SGL_RS07170 and SGL_RS11955 and SGL_RS12745

8. 5,10-methylenetetrahydrofolate reductase (NADH) (MTHFR2), EC 1.5.1.20
   2 H+ + NADH + 5,10-Methylenetetrahydrofolate → NAD+ + 5-Methyltetrahydrofolate  (cytosol)
   Genes: SGL_RS07805

9. Methylenetetrahydrofolate dehydrogenase (NADP) (MTHFD), EC 1.5.1.5
   NADP+ + 5,10-Methylenetetrahydrofolate → NADPH + 5,10-Methenyltetrahydrofolate  (cytosol)
   Genes: SGL_RS13155

10. Methylenetetrahydrofolate dehydrogenase  NAD (MTHFD2i), EC 1.5.1.15
   NAD+ + 5,10-Methylenetetrahydrofolate → NADH + 5,10-Methenyltetrahydrofolate  (cytosol)
   Genes: SGL_RS12965